NP_bin_6_pep (JianfengLiu1/Biohydrogen_GEMs_iMeta): Nicotinate and nicotinamide metabolism
Organism: an organism or community that the file does not name
3 reactions and 2 genes.
The model file names no subsystems; reactions are grouped by the subsystem or pathway that their identifiers have in BiGG, VMH, KEGG or MetaCyc, so a group may be only a fragment of its pathway.

1. L-aspartate oxidase (ASPO2), EC 1.4.1.21
   L-Aspartate + NAD+ -> 2 H+ + Iminoaspartate + NADH  (cytosol)
   Genes: NP_bin_6_GM000935
   Rhea 42440, 42441; KEGG R07410; MetaNetX MNXR96089

2. L-aspartate oxidase (ASPO2y), EC 1.4.1.21
   L-Aspartate + NADP+ -> 2 H+ + Iminoaspartate + NADPH  (cytosol)
   Genes: NP_bin_6_GM000935
   Rhea 42444, 42445; KEGG R07407; MetaNetX MNXR96090

3. NAPRTase (rev) (NAPRT), EC 2.4.2.11
   H+ + Nicotinate + 5-Phospho-alpha-D-ribose 1-diphosphate <-> Nicotinate D-ribonucleotide + Diphosphate  (cytosol)
   Genes: NP_bin_6_GM000775
   Rhea 13393, 13394; MetaNetX MNXR101910

Genes: NP_bin_6_GM000935, NP_bin_6_GM000775